blankName (saracardoso/Metabolic_Models): Sphingolipid metabolism
Organism: Homo sapiens
120 reactions and 134 genes.

1. MAR00738, EC 2.3.1.50
   H+ + palmitoyl-CoA + serine -> 3-dehydrosphinganine + CO2 + CoA  (cytosol)
   Genes: SPTLC1 and SPTLC2 and SPTLC3
   Evidence: PMID 17023427, 9363775, 17331073, 11242114, 10722674, 12704216, 1317856
   KEGG R01281; MetaNetX MNXR104347

2. MAR00741, EC 1.1.1.102
   3-dehydrosphinganine + H+ + NADPH -> NADP+ + sphinganine  (cytosol)
   Genes: KDSR
   Evidence: PMID 15328338, 1317856
   Rhea 22642, 22640; KEGG R02978; MetaNetX MNXR94866

3. MAR00744, EC 2.7.1.91
   ATP + sphinganine -> ADP + H+ + sphinganine-1-phosphate  (cytosol)
   Genes: SPHK2 or DBP or SPHK1
   Evidence: PMID 10947957, 10751414, 10802064, 11410609, 2061324
   KEGG R02976; MetaNetX MNXR104439 Closed in the default model.

4. MAR00746, EC 3.1.3.4
   H2O + sphinganine-1-phosphate -> Pi + sphinganine  (cytosol)
   Genes: PLPP1 or LPIN2 or LPIN3 or LPIN1 or PLPP2 or PLPP3
   Evidence: PMID 12411432, 12815058, 7575445
   KEGG R06520; MetaNetX MNXR104280 Closed in the default model.

5. MAR00750, EC 2.3.1.24
   sphinganine + acyl-CoA pool -> CoA + dihydroceramide pool + H+  (cytosol)
   Genes: CERS4 or CERS5 or CERS2 or CERS3 or CERS6 or CERS1
   Evidence: PMID 16793762, 16100120, 18165233, 1317856, 9655376 Closed in the default model.

6. MAR00753, EC 3.5.1.23
   dihydroceramide pool + H2O <-> sphinganine + fatty acid pool  (cytosol)
   Genes: ACER3 or ASAH1 or ACER1 or ACER2 or ASAH2
   Evidence: PMID 12133002, 4475632, 5810070
   KEGG R06518

7. MAR00754, EC 1.14.-.-
   dihydroceramide pool + H+ + NADPH + O2 -> ceramide pool + 2 H2O + NADP+  (cytosol)
   Genes: DEGS1 or DEGS2
   Evidence: PMID 11937514, 9188692, 16137923, 9312549, 9677340, 8449895, 10880336, 10722759, 11937514, 8449895, 11937514, 10722759, 11937514, 8449895, 10880336, 10722759, 10880336
   MetaNetX MNXR103716 Closed in the default model.

8. MAR00736, EC 2.7.8.27
   ceramide pool + PC-LD pool -> 1,2-diacylglycerol-LD-PC pool + SM pool  (cytosol)
   Genes: SGMS2 or SGMS1
   Evidence: PMID 17449912, 14685263, 19233134, 4339164, 4817756, 17982138
   KEGG R08969; MetaNetX MNXR124952

9. MAR00795, EC 3.1.4.12
   H2O + SM pool -> ceramide pool + H+ + phosphocholine  (cytosol)
   Genes: SMPD3 or SMPD2 or SMPD4 or SMPD1 or ENPP7
   Evidence: PMID 10823942, 12885774, 37279
   KEGG R02541; MetaNetX MNXR124176 Closed in the default model.

10. MAR00758, EC 2.3.1.24
   ceramide pool + CoA + H+ -> sphingosine + acyl-CoA pool  (cytosol)
   Genes: CERS4 or CERS5 or CERS2 or CERS3 or CERS6 or CERS1
   Evidence: PMID 17713573, 1317856, 9655376
   KEGG R01496

11. MAR00773, EC 2.7.1.91
   ATP + sphingosine -> ADP + H+ + sphingosine-1-phosphate  (cytosol)
   Genes: SPHK2 or DBP or SPHK1
   Evidence: PMID 10947957, 10751414, 10802064, 11410609, 2061324
   KEGG R01926; MetaNetX MNXR104485, MNXR107234 Closed in the default model.

12. MAR00775, EC 3.1.3.4
   H2O + sphingosine-1-phosphate -> Pi + sphingosine  (cytosol)
   Genes: PLPP1 or LPIN2 or LPIN3 or LPIN1 or PLPP2 or PLPP3
   Evidence: PMID 9705349
   KEGG R06521; MetaNetX MNXR124367 Closed in the default model.

13. MAR00779, EC 4.1.2.27
   sphingosine-1-phosphate -> ethanolamine-phosphate + hexadecenal  (cytosol)
   Genes: SGPL1
   Evidence: PMID 18558101, 11018465, 2061324, 5432798
   KEGG R06516; MetaNetX MNXR104367, MNXR110314

14. MAR00748, EC 4.1.2.27
   ethanolamine-phosphate + hexadecanal -> sphinganine-1-phosphate  (cytosol)
   Genes: SGPL1
   Evidence: PMID 8558101, 11018465, 2061324, 5432798
   KEGG R02464; MetaNetX MNXR104365

15. MAR00781, EC 1.3.1.27
   H+ + hexadecenal + NADPH -> hexadecanal + NADP+  (cytosol)
   KEGG R02463; MetaNetX MNXR105474, MNXR107525

16. MAR00760, EC 2.7.1.138
   ATP + ceramide pool -> ADP + ceramide-1P pool + H+  (cytosol)
   Genes: CERK
   Evidence: PMID 11956206
   KEGG R01495; MetaNetX MNXR124175

17. MAR00767, EC 3.1.3.4
   ceramide-1P pool + H2O -> ceramide pool + Pi  (cytosol)
   Genes: PLPP1 or LPIN2 or PLPPR2 or PLPPR4 or PLPPR3 or LPIN3 or LPIN1 or PLPP2 or PLPP5 or PLPP3 or PLPP4
   Evidence: PMID 8403799
   KEGG R06522

18. MAR00761, EC 2.4.1.80
   ceramide pool + UDP-glucose -> glucosylceramide pool + H+ + UDP  (cytosol)
   Genes: UGCG
   Evidence: PMID 10856719
   KEGG R01497 Closed in the default model.

19. MAR00762, EC 3.2.1.45
   glucosylceramide pool + H2O -> ceramide pool + glucose  (cytosol)
   Genes: GBA2 or GBA1 or GBA3
   Evidence: PMID 12133002, 4475632, 5810070
   KEGG R01498; MetaNetX MNXR124211 Closed in the default model.

20. Ceramide Diffusion (MAR12040)
   ceramide pool [extracellular] <-> ceramide pool [cytosol]

21. MAR08245
   H2O + SM pool -> sphingosylphosphorylcholine + fatty acid pool  (cytosol)
   MetaNetX MNXR104486 Closed in the default model.

22. MAR08246, EC 3.1.4.12
   H2O + sphingosylphosphorylcholine -> H+ + phosphocholine + sphingosine  (cytosol)
   Genes: SMPD3 or SMPD2 or SMPD4 or SMPD1 or ENPP7
   MetaNetX MNXR104451 Closed in the default model.

23. MAR08219
   dihydroceramide pool + NADP+ -> ceramide pool + H+ + NADPH  (cytosol)
   Genes: DEGS1 or DEGS2
   MetaNetX MNXR97396

24. MAR08220
   dihydroceramide pool + FAD -> ceramide pool + FADH2  (cytosol)
   Genes: DEGS1 or DEGS2
   MetaNetX MNXR97397 Closed in the default model.

25. RE2675C (MAR03238)
   dihydroceramide pool + H+ + NADH + O2 -> ceramide pool + 2 H2O + NAD+  (cytosol)
   Evidence: PMID 10722759, 10880336, 11937514, 8449895
   MetaNetX MNXR103716 Closed in the default model.

26. MAR00763, EC 2.7.8.3
   CDP-choline + ceramide pool -> CMP + H+ + SM pool  (endoplasmic reticulum)
   Evidence: PMID 10856719, 13610834 Closed in the default model.

27. MAR00783, EC 3.1.3.4
   H2O + sphingosine-1-phosphate -> Pi + sphingosine  (extracellular)
   Genes: PLPP1 or PLPP2 or PLPP3
   Evidence: PMID 9705349
   KEGG R06521; MetaNetX MNXR124944 Closed in the default model.

28. MAR08147, EC 2.4.1.-
   glucosylceramide pool + UDP-galactose -> H+ + LacCer pool + UDP  (Golgi apparatus)
   Genes: B3GNT3
   KEGG R03354; MetaNetX MNXR96197 Closed in the default model.

29. MAR08148, EC 2.4.1.228
   LacCer pool + UDP-galactose -> globotriaosylceramide + H+ + UDP  (Golgi apparatus)
   Genes: A4GALT
   KEGG R05960; MetaNetX MNXR95128 Closed in the default model.

30. MAR08149, EC 2.4.1.79
   globotriaosylceramide + UDP-N-acetyl-D-galactosamine -> globoside + H+ + UDP  (Golgi apparatus)
   Genes: B3GALNT1
   KEGG R05962; MetaNetX MNXR96155 Closed in the default model.

31. MAR08150, EC 2.4.1.-
   globoside + UDP-galactose -> galactosylgloboside + H+ + UDP  (Golgi apparatus)
   Genes: B3GALT5
   Rhea 41997, 41996; MetaNetX MNXR96165 Closed in the default model.

32. MAR08151, EC 2.4.1.-
   galactosylgloboside + UDP-N-acetylglucosamine -> glcnac-gal-globoside + H+ + UDP  (Golgi apparatus)
   Genes: B3GNT3
   MetaNetX MNXR96188 Closed in the default model.

33. MAR08152, EC 2.4.1.-
   glcnac-gal-globoside + UDP-galactose -> gal-glcnac-gal-globoside + H+ + UDP  (Golgi apparatus)
   Genes: B3GNT3
   MetaNetX MNXR96190 Closed in the default model.

34. MAR08155, EC 2.4.99.4
   CMP-N-acetylneuraminate + galactosylgloboside -> CMP + H+ + sialyl-galactosylgloboside  (Golgi apparatus)
   Genes: ST3GAL1 or ST3GAL4 or ST3GAL2
   MetaNetX MNXR104389 Closed in the default model.

35. MAR08156, EC 2.4.99.-
   CMP-N-acetylneuraminate + sialyl-galactosylgloboside -> CMP + H+ + sialyl(1,3)-sialyl(2,6)-galactosylgloboside  (Golgi apparatus)
   Genes: ST6GALNAC2
   MetaNetX MNXR104555 Closed in the default model.

36. MAR08159, EC 2.4.99.-
   CMP-N-acetylneuraminate + sialyl-galactosylgloboside -> CMP + H+ + sialyl(2,3)-sialyl(2,6)-galactosylgloboside  (Golgi apparatus)
   Genes: ST6GALNAC2
   MetaNetX MNXR104557 Closed in the default model.

37. MAR08162, EC 2.4.99.8
   CMP-N-acetylneuraminate + sialyl-galactosylgloboside -> CMP + disialylgalactosylgloboside + H+  (Golgi apparatus)
   Genes: ST8SIA1
   MetaNetX MNXR104576 Closed in the default model.

38. MAR08221, EC 2.4.1.69
   galactosylgloboside + GDP-L-fucose -> fucosyl-galactosylgloboside + GDP + H+  (Golgi apparatus)
   Genes: FUT1 or FUT2
   MetaNetX MNXR99723 Closed in the default model.

39. MAR08194, EC 2.4.1.-
   globoside + N-acetylgalactosamine -> beta-GalNAc-globoside + H2O  (Golgi apparatus)
   Genes: B3GNT3
   MetaNetX MNXR96192 Closed in the default model.

40. MAR08198, EC 2.4.1.88
   globoside + UDP-N-acetyl-D-galactosamine -> alpha-GalNAc-globoside + H+ + UDP  (Golgi apparatus)
   Genes: GBGT1
   MetaNetX MNXR100058 Closed in the default model.

41. MAR08249, EC 2.4.1.-
   globotriaosylceramide + UDP-galactose -> galthcrm heparan sulfate + H+ + UDP  (Golgi apparatus)
   Genes: B3GNT3
   MetaNetX MNXR96185 Closed in the default model.

42. MAR08250, EC 2.4.1.-
   galthcrm heparan sulfate + UDP-galactose -> galgalthcrm heparan sulfate + H+ + UDP  (Golgi apparatus)
   Genes: B3GNT3
   MetaNetX MNXR96186 Closed in the default model.

43. MAR08251, EC 2.4.1.-
   galgalthcrm heparan sulfate + UDP-galactose -> galgalgalthcrm heparan sulfate + H+ + UDP  (Golgi apparatus)
   Genes: B3GNT3
   MetaNetX MNXR96187 Closed in the default model.

44. MAR08165, EC 2.4.1.92
   LacCer pool + UDP-N-acetyl-D-galactosamine -> GA2 + H+ + UDP  (Golgi apparatus)
   Genes: B4GALNT1
   KEGG R05938; MetaNetX MNXR99980 Closed in the default model.

45. MAR08166, EC 2.4.1.62
   GA2 + UDP-galactose -> GA1 + H+ + UDP  (Golgi apparatus)
   Genes: B3GALT4
   KEGG R05956; MetaNetX MNXR96157 Closed in the default model.

46. MAR08167, EC 2.4.99.4
   CMP-N-acetylneuraminate + GA1 -> CMP + GM1b + H+  (Golgi apparatus)
   Genes: ST3GAL1 or ST3GAL4 or ST3GAL2
   KEGG R05957; MetaNetX MNXR104543 Closed in the default model.

47. MAR08168, EC 2.4.99.-, 2.4.99.7
   CMP-N-acetylneuraminate + GM1b -> CMP + GD1alpha + H+  (Golgi apparatus)
   Genes: ST6GALNAC5 or ST6GALNAC4 or ST6GALNAC6 or ST6GALNAC3
   MetaNetX MNXR104571 Closed in the default model.

48. MAR08169, EC 2.4.99.-
   CMP-N-acetylneuraminate + GD1alpha -> CMP + GT1aalpha + H+  (Golgi apparatus)
   Genes: ST6GALNAC2
   MetaNetX MNXR104563 Closed in the default model.

49. MAR08170, EC 2.4.99.-
   CMP-N-acetylneuraminate + GT1aalpha -> CMP + GQ1balpha + H+  (Golgi apparatus)
   Genes: ST6GALNAC2
   MetaNetX MNXR104565 Closed in the default model.

50. MAR08171, EC 2.4.99.-
   CMP-N-acetylneuraminate + GM1b -> CMP + GD1c + H+  (Golgi apparatus)
   Genes: ST8SIA5
   Evidence: PMID 9199191
   KEGG R05958; MetaNetX MNXR104586 Closed in the default model.

51. MAR08172, EC 2.4.99.-
   CMP-N-acetylneuraminate + GA2 -> CMP + GM2alpha + H+  (Golgi apparatus)
   Genes: ST6GALNAC2
   MetaNetX MNXR104559

52. MAR08173, EC 2.4.1.-
   GM2alpha + UDP-galactose -> GM1alpha + H+ + UDP  (Golgi apparatus)
   Genes: B3GNT3
   MetaNetX MNXR96193

53. MAR08174, EC 2.4.99.-
   CMP-N-acetylneuraminate + GM1alpha -> CMP + GD1beta + H+  (Golgi apparatus)
   Genes: ST6GALNAC2
   MetaNetX MNXR104561

54. MAR08184, EC 2.4.99.9
   CMP-N-acetylneuraminate + LacCer pool -> CMP + GM3 + H+  (Golgi apparatus)
   Genes: ST3GAL5
   KEGG R05937; MetaNetX MNXR104391 Closed in the default model.

55. MAR08179
   CMP-N-acetylneuraminate + GM3 -> CMP + GD3 + H+  (Golgi apparatus)
   Genes: ST8SIA1
   KEGG R05940; MetaNetX MNXR104578 Closed in the default model.

56. MAR08180, EC 2.4.99.-
   CMP-N-acetylneuraminate + GD3 -> CMP + GT3 + H+  (Golgi apparatus)
   Genes: ST8SIA5
   Evidence: PMID 9199191
   KEGG R05947; MetaNetX MNXR104580 Closed in the default model.

57. MAR08192, EC 2.4.1.92
   GT3 + UDP-N-acetyl-D-galactosamine -> GT2 + H+ + UDP  (Golgi apparatus)
   Genes: B4GALNT1
   KEGG R05952; MetaNetX MNXR99995 Closed in the default model.

58. MAR08187, EC 2.4.1.62
   GT2 + UDP-galactose -> GT1c + H+ + UDP  (Golgi apparatus)
   Genes: B3GALT4
   KEGG R05953; MetaNetX MNXR96163 Closed in the default model.

59. MAR08176, EC 2.4.99.-
   CMP-N-acetylneuraminate + GT1c -> CMP + GQ1c + H+  (Golgi apparatus)
   Genes: ST6GALNAC2
   KEGG R05954; MetaNetX MNXR104567 Closed in the default model.

60. MAR08177, EC 2.4.99.-
   CMP-N-acetylneuraminate + GQ1c -> CMP + GP1c + H+  (Golgi apparatus)
   Genes: ST8SIA5
   Evidence: PMID 1606358
   MetaNetX MNXR104569 Closed in the default model.

61. MAR08183, EC 2.4.99.-
   CMP-N-acetylneuraminate + GQ1c -> CMP + GP1calpha + H+  (Golgi apparatus)
   Genes: ST8SIA5
   MetaNetX MNXR104588 Closed in the default model.

62. MAR08228
   acetyl-CoA + GT3 -> 9-O-acetylated-GT3 + CoA  (Golgi apparatus)
   Genes: SLC33A1
   MetaNetX MNXR99623 Closed in the default model.

63. MAR08191, EC 2.4.1.92
   GD3 + UDP-N-acetyl-D-galactosamine -> GD2 + H+ + UDP  (Golgi apparatus)
   Genes: B4GALNT1
   KEGG R05946; MetaNetX MNXR99985 Closed in the default model.

64. MAR08186, EC 2.4.1.62
   GD2 + UDP-galactose -> GD1b + H+ + UDP  (Golgi apparatus)
   Genes: B3GALT4
   KEGG R05948; MetaNetX MNXR96161 Closed in the default model.

65. MAR08189, EC 2.4.99.4
   CMP-N-acetylneuraminate + GD1b -> CMP + GT1b + H+  (Golgi apparatus)
   Genes: ST3GAL1 or ST3GAL4 or ST3GAL2
   KEGG R05949; MetaNetX MNXR104547 Closed in the default model.

66. MAR08178, EC 2.4.99.-
   CMP-N-acetylneuraminate + GT1b -> CMP + GQ1balpha + H+  (Golgi apparatus)
   Genes: ST6GALNAC6
   KEGG R05951; MetaNetX MNXR104574 Closed in the default model.

67. MAR08181, EC 2.4.99.-
   CMP-N-acetylneuraminate + GT1b -> CMP + GQ1b + H+  (Golgi apparatus)
   Genes: ST8SIA5
   Evidence: PMID 9199191
   KEGG R05950; MetaNetX MNXR104582 Closed in the default model.

68. MAR08226
   acetyl-CoA + GD3 -> 9-O-acetylated-GD3 + CoA  (Golgi apparatus)
   Genes: SLC33A1
   MetaNetX MNXR100038 Closed in the default model.

69. MAR08190, EC 2.4.1.92
   GM3 + UDP-N-acetyl-D-galactosamine -> GM2 + H+ + UDP  (Golgi apparatus)
   Genes: B4GALNT1
   KEGG R05939; MetaNetX MNXR99982 Closed in the default model.

70. MAR08185, EC 2.4.1.62
   GM2 + UDP-galactose -> GM1 + H+ + UDP  (Golgi apparatus)
   Genes: B3GALT4
   KEGG R05941; MetaNetX MNXR96159 Closed in the default model.

71. MAR08188, EC 2.4.99.4
   CMP-N-acetylneuraminate + GM1 -> CMP + GD1a + H+  (Golgi apparatus)
   Genes: ST3GAL1 or ST3GAL4 or ST3GAL2
   KEGG R05942; MetaNetX MNXR104545 Closed in the default model.

72. MAR08175, EC 2.4.99.-
   CMP-N-acetylneuraminate + GD1a -> CMP + GT1aalpha + H+  (Golgi apparatus)
   Genes: ST6GALNAC6
   KEGG R05945; MetaNetX MNXR104573 Closed in the default model.

73. MAR08182, EC 2.4.99.-
   CMP-N-acetylneuraminate + GD1a -> CMP + GT1a + H+  (Golgi apparatus)
   Genes: ST8SIA5
   Evidence: PMID 9199191
   KEGG R05943; MetaNetX MNXR104584 Closed in the default model.

74. MAR08197
   beta-GalNAc-globoside + H+ + UDP -> globoside + UDP-N-acetyl-D-galactosamine  (lysosome)
   MetaNetX MNXR101901 Closed in the default model.

75. MAR08201, EC 3.2.1.49
   alpha-GalNAc-globoside + H+ + UDP -> globoside + UDP-N-acetyl-D-galactosamine  (lysosome)
   Genes: NAGA
   MetaNetX MNXR100055 Closed in the default model.

76. MAR00786, EC 3.2.1.23
   H2O + LacCer pool -> galactose + glucosylceramide pool  (lysosome)
   Genes: LCT and GLB1L and GLB1 and TMPPE
   KEGG R03355; MetaNetX MNXR124161 Closed in the default model.

77. MAR08206, EC 2.8.2.11
   D-galactosyl-N-acylsphingosine + PAPS -> H+ + PAP + sulfatide galactocerebroside  (Golgi apparatus)
   Genes: GAL3ST1
   MetaNetX MNXR99929 Closed in the default model.

78. MAR08209
   H2O + sulfatide galactocerebroside -> D-galactosyl-N-acylsphingosine + H+ + sulfate  (lysosome)
   Genes: ARSA
   MetaNetX MNXR95959 Closed in the default model.

79. MAR08210, EC 3.2.1.46
   D-galactosyl-N-acylsphingosine + H2O -> ceramide pool + galactose  (lysosome)
   Genes: GALC
   KEGG R03617; MetaNetX MNXR99966 Closed in the default model.

80. MAR08211
   ceramide pool + H2O -> sphingosine + fatty acid pool  (lysosome)
   Genes: ASAH1
   KEGG R01494; MetaNetX MNXR96040 Closed in the default model.

81. MAR08212, EC 2.8.2.11
   digalactosylceramide + PAPS -> digalactosylceramidesulfate + H+ + PAP  (Golgi apparatus)
   Genes: GAL3ST1
   KEGG R05105; MetaNetX MNXR99929 Closed in the default model.

82. MAR08217, EC 3.2.1.22
   digalactosylceramide + H2O -> D-galactosyl-N-acylsphingosine + galactose  (lysosome)
   Genes: GLA
   KEGG R04019; MetaNetX MNXR100150 Closed in the default model.

83. MAR08224
   acetyl-CoA + GD3 -> 9-O-acetylated-GD3 + CoA  (cytosol)
   Genes: SLC33A1
   MetaNetX MNXR100038 Closed in the default model.

84. MAR08227
   acetyl-CoA + GT3 -> 9-O-acetylated-GT3 + CoA  (cytosol)
   Genes: SLC33A1
   MetaNetX MNXR100040 Closed in the default model.

85. MAR08233, EC 3.1.3.-
   H2O + sphinganine-1-phosphate -> Pi + sphinganine  (endoplasmic reticulum)
   Genes: SGPP1
   KEGG R06520; MetaNetX MNXR104280 Closed in the default model.

86. MAR08235, EC 3.1.3.-
   H2O + sphingosine-1-phosphate -> Pi + sphingosine  (endoplasmic reticulum)
   Genes: SGPP1
   KEGG R06521; MetaNetX MNXR104282 Closed in the default model.

87. MAR08238, EC 4.1.2.27
   H2O + sphingosine-1-phosphate -> ethanolamine-phosphate + H+ + palmitate  (endoplasmic reticulum)
   Genes: SGPL1
   MetaNetX MNXR104366

88. MAR08248, EC 2.4.1.80
   ceramide pool + UDP-glucose -> glucosylceramide pool + H+ + UDP  (endoplasmic reticulum)
   Genes: UGCG
   KEGG R01497; MetaNetX MNXR105082 Closed in the default model.

89. MAR00765, EC 2.4.1.-
   glucosylceramide pool + UDP-galactose -> H+ + LacCer pool + UDP  (endoplasmic reticulum)
   Genes: GLT8D1 or B4GALT7 or PIGV or PIGB or POMGNT1 or B4GALT1 or UGGT2 or GALNTL5 or GALNT7 or B4GALT2 or A4GNT or B4GALT6 or PIGZ or GLT8D2 or B4GALT4 or GCNT7 or STT3A or UGGT1 or B4GALNT3 or PIGM or OGT or GBGT1 or B3GNT7 or B4GALT5 or B4GALT3 or B3GALT2 or B3GALNT2 or POGLUT1 or STT3B or B4GALNT2 or MGAT5B or B3GNT2 or B3GALT1 or FUT9 or POFUT3 or QTGAL or B3GNT4 or B3GNT5 or B3GNT8 or B3GNT3 or FUT7 or B4GALNT4 or B3GALT5 or B3GLCT or ALG1L1P or FUT4 or POFUT4 or B3GNT6 or GLT6D1 or MGAT4D or B3GNT9 or ALG1L2
   Evidence: PMID 10856719
   KEGG R03354 Closed in the default model.

90. Beta-1, 4 N-Acetylgalactosaminyltransferase (MAR01351), EC 2.4.1.92
   UDP-N-acetyl-D-galactosamine + Galactosyl Glucosyl Ceramide -> GA2 + H+ + UDP  (Golgi apparatus)
   Genes: B4GALNT1
   Evidence: PMID 1601877, 8702839
   MetaNetX MNXR99976

91. Beta-Galactosidase, Lysosomal (MAR12036)
   H2O + Ganglioside Gm1 -> galactose + GM2  (lysosome)
   Genes: CTSA or GALNS or GLB1 or GM2A or PSAP or NEU1 Closed in the default model.

92. Hexosaminidase A, Lysosomal (MAR12061)
   GM2 + H2O -> GM3 + N-acetylgalactosamine  (lysosome)
   Genes: HEXB and GM2A and HEXA

93. Sialidase, Lysosomal (Neu1) (MAR12065)
   GM3 + H2O -> N-acetylneuraminate + Galactosyl Glucosyl Ceramide  (lysosome)
   Genes: CTSA and GALNS and GLB1 and NEU1

94. Beta-Galactosidase, Lysosomal (MAR12037)
   H2O + GA1 -> galactose + GA2  (lysosome)
   Genes: CTSA or GALNS or GLB1 or GM2A or PSAP or NEU1 Closed in the default model.

95. Hexosaminidase A;Lysosomal Or Hexosaminidase B;Lysosomal (MAR12064)
   H2O + GA2 -> N-acetylgalactosamine + Galactosyl Glucosyl Ceramide  (lysosome)
   Genes: (HEXB and GM2A and HEXA) or (HEXB and GM2A) Closed in the default model.

96. Beta-Galactosidase, Lysosomal (MAR12038)
   H2O + GD1b -> galactose + GD2  (lysosome)
   Genes: GLB1 Closed in the default model.

97. Hexosaminidase A, Lysosomal (MAR12062)
   H2O + GD2 -> N-acetylgalactosamine + GD3  (lysosome)
   Genes: HEXB and HEXA Closed in the default model.

98. Alpha-Galactosidase, Lysosomal (MAR12053)
   globotriaosylceramide + H2O -> galactose + Galactosyl Glucosyl Ceramide  (lysosome)
   Genes: GLA and PSAP

99. Sialidase, Cytosol (Neu2) (MAR12066)
   GD1a + H2O -> N-acetylneuraminate + Ganglioside Gm1  (cytosol)
   Genes: NEU2 Closed in the default model.

100. Sialidase, Cytosol (Neu2) (MAR12068)
   H2O + Ganglioside Gm1 -> GA1 + N-acetylneuraminate  (cytosol)
   Genes: NEU2 Closed in the default model.

101. Sialidase, Cytosol (Neu2) (MAR12067)
   GD1b + H2O -> N-acetylneuraminate + Ganglioside Gm1  (cytosol)
   Genes: NEU2 Closed in the default model.

102. Sialidase, Plasma Membrane (Neu3) (MAR12069)
   GD1c + H2O -> N-acetylneuraminate + GM1b  (extracellular) Closed in the default model.

103. Sialidase, Plasma Membrane (Neu3) (MAR12078)
   H2O + GM1b -> N-acetylneuraminate + GA1  (extracellular)
   Genes: NEU3 Closed in the default model.

104. Sialidase, Plasma Membrane (Neu3) (MAR12071)
   H2O + GD1a -> N-acetylneuraminate + Ganglioside Gm1  (extracellular)
   Genes: NEU3 Closed in the default model.

105. Sialidase, Plasma Membrane (Neu3) (MAR12075)
   GQ1b + H2O -> N-acetylneuraminate + GT1b  (extracellular)
   Genes: NEU3 Closed in the default model.

106. Sialidase, Plasma Membrane (Neu3) (MAR12073)
   H2O + GT1b -> N-acetylneuraminate + GD1b  (extracellular)
   Genes: NEU3 Closed in the default model.

107. Sialidase, Plasma Membrane (Neu3) (MAR12072)
   H2O + GD1b -> N-acetylneuraminate + Ganglioside Gm1  (extracellular)
   Genes: NEU3 Closed in the default model.

108. Sialidase, Plasma Membrane (Neu3) (MAR12076)
   H2O + GD2 -> GM2 + N-acetylneuraminate  (extracellular)
   Genes: NEU3 Closed in the default model.

109. Hexosaminidase A, Plasma Membrane (MAR12063)
   H2O + GM2 -> N-acetylgalactosamine + GM3  (extracellular)
   Genes: HEXB and GM2A and HEXA

110. Sialidase, Plasma Membrane (Neu3) (MAR12070)
   H2O + GM3 -> N-acetylneuraminate + Galactosyl Glucosyl Ceramide  (extracellular)
   Genes: NEU3 Closed in the default model.

111. Beta-Galactosidase, Plasma Membrane (MAR12035)
   H2O + Galactosyl Glucosyl Ceramide -> galactose + glucosylceramide pool  (extracellular)
   Genes: GLB1

112. MAR00766, EC 3.2.1.23
   galactose + glucosylceramide pool -> H2O + LacCer pool  (extracellular)
   Genes: LCT or GLB1L or GLB1
   Evidence: PMID 12133002, 4475632, 5810070 Closed in the default model.

113. Beta-Glucosidase, Plasma Membrane (Gba2) (MAR12050)
   glucosylceramide pool + H2O -> glucose + ceramide pool  (extracellular)
   Genes: GBA2 Closed in the default model.

114. Sphingomyelin Synthase 2 (MAR12079)
   PC-LD pool + ceramide pool -> SM pool + 1,2-diacylglycerol-LD-PC pool  (extracellular)
   Genes: SGMS2 Closed in the default model.

115. Alpha-N-Acetylneuraminate Alpha-2, 8-Sialyltransferase (MAR12087)
   GM3 + CMP-N-acetylneuraminate -> CMP + H+ + GD3  (extracellular)
   Genes: ST8SIA4 Closed in the default model.

116. Sialidase, Plasma Membrane (Neu3) (MAR12074)
   H2O + GD3 -> N-acetylneuraminate + GM3  (extracellular)
   Genes: NEU3 Closed in the default model.

117. MAR00735, EC 2.7.8.27
   ceramide pool + PC-LD pool -> SM pool + 1,2-diacylglycerol-LD-PC pool  (Golgi apparatus)
   Genes: SGMS2 or SGMS1
   Evidence: PMID 17449912, 14976195, 14685263, 4339164, 4817756
   KEGG R08969; MetaNetX MNXR124952 Closed in the default model.

118. MAR08242, EC 3.1.4.12
   H2O + SM pool -> ceramide pool + H+ + phosphocholine  (Golgi apparatus)
   Genes: SMPD3
   KEGG R02541; MetaNetX MNXR104449 Closed in the default model.

119. Sphingomyelin Synthase (MAR12080)
   ceramide pool + PC-LD pool -> SM pool + 1,2-diacylglycerol-LD-PC pool  (nucleus) Closed in the default model.

120. Neutral Sphingomyelinase (MAR12086)
   H2O + SM pool -> H+ + ceramide pool + phosphocholine  (nucleus)
   Genes: SMPD3 Closed in the default model.

Genes: SGMS2, SGMS1, SPTLC1, SPTLC2, SPTLC3, KDSR, SPHK2, DBP, SPHK1, PLPP1, LPIN2, LPIN3, LPIN1, PLPP2, PLPP3, SGPL1, CERS4, CERS5, CERS2, CERS3, CERS6, CERS1, ACER3, ASAH1, ACER1, ACER2, ASAH2, DEGS1, DEGS2, CERK, UGCG, GBA2, GBA1, GBA3, GLT8D1, B4GALT7, PIGV, PIGB, POMGNT1, B4GALT1, UGGT2, GALNTL5, GALNT7, B4GALT2, A4GNT, B4GALT6, PIGZ, GLT8D2, B4GALT4, GCNT7, STT3A, UGGT1, B4GALNT3, PIGM, OGT, GBGT1, B3GNT7, B4GALT5, B4GALT3, B3GALT2, B3GALNT2, POGLUT1, STT3B, B4GALNT2, MGAT5B, B3GNT2, B3GALT1, FUT9, POFUT3, QTGAL, B3GNT4, B3GNT5, B3GNT8, B3GNT3, FUT7, B4GALNT4, B3GALT5, B3GLCT, ALG1L1P, FUT4, POFUT4, B3GNT6, GLT6D1, MGAT4D, B3GNT9, ALG1L2, LCT, GLB1L, GLB1, PLPPR2, PLPPR4, PLPPR3, PLPP5, PLPP4, SMPD3, SMPD2, SMPD4, SMPD1, ENPP7, A4GALT, B3GALNT1, ST3GAL1, ST3GAL4, ST3GAL2, ST6GALNAC2, ST8SIA1, B4GALNT1, B3GALT4, ST6GALNAC5, ST6GALNAC4, ST6GALNAC6, ST6GALNAC3, ST8SIA5, ST3GAL5, NAGA, TMPPE, GAL3ST1, ARSA, GALC, GLA, FUT1, FUT2, SLC33A1, SGPP1, CTSA, GALNS, GM2A, PSAP, NEU1, HEXB, HEXA, NEU2, NEU3, ST8SIA4